One subsystem of AGORA2 Clostridium clostridioforme 90A4, a genome-scale metabolic model of Clostridium clostridioforme 90A4, version 2.01: 22 reactions and 26 genes.

1. 5-Formyltetrahydrofolate:L-glutamate N-formiminotransferase
   5-formyltetrahydrofolate(2-) + L-glutamate <=> proton + N-Formyl-L-glutamate + 5,6,7,8-Tetrahydrofolate  (cytosol)
   Genes: HMPREF1081_RS13730 or WP_002583430.1

2. Dihydrofolate Reductase, EC 1.5.1.3
   7,8-Dihydrofolate + proton + Nicotinamide adenine dinucleotide phosphate - reduced <=> Nicotinamide adenine dinucleotide phosphate + 5,6,7,8-Tetrahydrofolate  (cytosol)
   Genes: 999405.4.4305_12.peg or 999405.4.4306_12.peg

3. TetrahydrofolateL-glutamate gamma-ligase (ADP-forming), EC 6.3.2.17
   ATP + L-glutamate + 5,6,7,8-Tetrahydrofolate => ADP + proton + hydrogenphosphate + Tetrahydrofolyl-[Glu](2)  (cytosol)
   Genes: 999405.4.189_11_19.peg

4. Formate-Tetrahydrofolate Ligase, EC 6.3.2.17
   ATP + Formate + 5,6,7,8-Tetrahydrofolate => 10-Formyltetrahydrofolate + ADP + hydrogenphosphate  (cytosol)
   Genes: WP_002583440.1 or HMPREF1081_RS13780

5. Folylpolyglutamate Synthetase (10Fthf), EC 6.3.2.17
   10-Formyltetrahydrofolate + ATP + 4 L-glutamate => 10-formyltetrahydrofolate-[Glu](5) + ADP + 3 Water + proton + hydrogenphosphate  (cytosol)
   Genes: HMPREF1081_RS00965 and HMPREF1081_RS00965

6. Methenyltetrahydrofolate Cyclohydrolase, EC 3.5.4.9
   Water + 5,10-Methenyltetrahydrofolate <=> 10-Formyltetrahydrofolate + proton  (cytosol)
   Genes: (HMPREF1081_RS13780 or WP_002583440.1) or (HMPREF1081_RS23860 and HMPREF1081_RS23860)

7. Glutamate formiminotransferase (EC 2.1.2.5) @ Glutamate formyltransferase
   5-Formiminotetrahydrofolate + L-glutamate <=> N-Formimidoyl-L-glutamate + proton + 5,6,7,8-Tetrahydrofolate  (cytosol)
   Genes: HMPREF1081_RS13730 or WP_002583430.1

8. Glycine Cleavage System, EC 2.1.2.10
   Glycine + Nicotinamide adenine dinucleotide + 5,6,7,8-Tetrahydrofolate => Carbon dioxide + 5,10-Methylenetetrahydrofolate + Nicotinamide adenine dinucleotide - reduced + Ammonium  (cytosol)
   Genes: HMPREF1081_RS03975 or WP_002584179.1

9. methylenetetrahydrofolate reductase NADPH2, EC 1.5.1.20
   5-Methyltetrahydrofolate + Nicotinamide adenine dinucleotide phosphate <=> 2 proton + 5,10-Methylenetetrahydrofolate + Nicotinamide adenine dinucleotide phosphate - reduced  (cytosol)
   Genes: HMPREF1081_RS26985 or HMPREF1081_RS07560

10. Methylenetetrahydrofolate Dehydrogenase (NADP), EC 1.5.1.5
   5,10-Methylenetetrahydrofolate + Nicotinamide adenine dinucleotide phosphate <=> 5,10-Methenyltetrahydrofolate + Nicotinamide adenine dinucleotide phosphate - reduced  (cytosol)
   Genes: HMPREF1081_RS23860 and HMPREF1081_RS23860

11. aminomethyltransferase
   5-formyltetrahydrofolate(2-) + proton <=> Water + 5,10-Methenyltetrahydrofolate  (cytosol)
   Genes: WP_002584179.1 or HMPREF1081_RS03975

12. Formiminotetrahydrofolate Cyclodeaminase (Ec 4.3.1.4), EC 3.2.1.18
   5-Formiminotetrahydrofolate + 2 proton <=> 5,10-Methenyltetrahydrofolate + Ammonium  (cytosol)
   Genes: HMPREF1081_RS23910

13. rxn03005
   N2-Formyl-N1-(5-phospho-D-ribosyl)glycinamide + 2 proton + 5,6,7,8-Tetrahydrofolate <=> N1-(5-Phospho-D-ribosyl)glycinamide + Water + 5,10-Methenyltetrahydrofolate  (cytosol)
   Genes: HMPREF1081_RS03975 or WP_002584179.1

14. Meso-diaminopimelate D-dehydrogenase, EC 1.4.1.16
   meso-2,6-Diaminoheptanedioate + Water + Nicotinamide adenine dinucleotide phosphate <=> proton + L-2-Amino-6-oxopimelate + Nicotinamide adenine dinucleotide phosphate - reduced + Ammonium  (cytosol)
   Genes: 999405.4.1803.peg or 999405.4.5018.peg

15. dihydropteroate synthase, EC 2.5.1.15
   2-Amino-4-hydroxy-6-hydroxymethyl-7,8-dihydropteridine + 4-Aminobenzoate => Dihydropteroate + Water  (cytosol)
   Genes: WP_002587711.1

16. dihydrofolate synthase, EC 6.3.2.12
   ATP + Dihydropteroate + L-glutamate => ADP + 7,8-Dihydrofolate + proton + hydrogenphosphate  (cytosol)
   Genes: 999405.4.189_11_19.peg

17. dihydrofolate reductase, EC 1.5.1.3
   7,8-Dihydrofolate + Nicotinamide adenine dinucleotide phosphate <=> Folate + Nicotinamide adenine dinucleotide phosphate - reduced  (cytosol)
   Genes: HMPREF1081_RS07985 or WP_002586210.1 or HMPREF1081_RS07980

18. 5-Formethyltetrahydrofolate Cyclo-Ligase, EC 6.3.3.2
   5-formyltetrahydrofolate(2-) + ATP => ADP + 5,10-Methenyltetrahydrofolate + hydrogenphosphate  (cytosol)
   Genes: WP_002587219.1 or HMPREF1081_RS06465

19. GTP 7, 8-8, 9-Dihydrolase, EC 3.5.4.16
   GTP + Water => Formamidopyrimidine nucleoside triphosphate  (cytosol)
   Genes: HMPREF1081_RS13485 or HMPREF1081_RS11860 or WP_002587371.1 or HMPREF1081_RS13480

20. Formamidopyrimidine Nucleoside Triphosphate 7, 8-8, 9-Dihydrolase, EC 3.5.4.16
   Formamidopyrimidine nucleoside triphosphate + Water => 2,5-Diaminopyrimidine nucleoside triphosphate + Formate + proton  (cytosol)
   Genes: HMPREF1081_RS13485 or WP_002587371.1 or HMPREF1081_RS11860 or HMPREF1081_RS13480

21. GTP 7, 8-8, 9-Dihydrolase, EC 3.5.4.16
   2,5-Diaminopyrimidine nucleoside triphosphate => 2,5-Diamino-6-(5-triphosphoryl-3,4-trihydroxy-2-oxopentyl)- amino-4-oxopyrimidine  (cytosol)
   Genes: HMPREF1081_RS13485 or WP_002587371.1 or HMPREF1081_RS11860 or HMPREF1081_RS13480

22. 2-Amino-4-Hydroxy-6- (Erythro-1, 2, 3-Trihydroxypropyl) Dihydropteridine Triphosphate 7, 8-8, 9-Dihydrolase, EC 3.5.4.16
   7,8-dihydroneopterin 3-triphosphate(4-) + Water => 2,5-Diamino-6-(5-triphosphoryl-3,4-trihydroxy-2-oxopentyl)- amino-4-oxopyrimidine  (cytosol)
   Genes: HMPREF1081_RS13480 or HMPREF1081_RS11860 or WP_002587371.1 or HMPREF1081_RS13485

Subsystem: Folate metabolism